One subsystem of AGORA2 Streptococcus mutans SA38, a genome-scale metabolic model of Streptococcus mutans SA38, version 2.01: 5 reactions and 7 genes.

1. Alanyl Aminopeptidase (Cys-Gly), EC 3.4.11.1, 3.4.11.2, 3.4.11.23, 3.4.13.-, 3.4.13.18
   L-cysteinylglycine + Water => L-cysteine + Glycine  (cytosol)
   Genes: (SMU103_RS03440 or I6L88_RS01955) or SMU103_RS06930 or SMU103_RS05485

2. Gamma-Glutamylcysteine Synthetase, EC 6.3.2.2
   ATP + L-cysteine + L-glutamate => ADP + gamma-L-Glutamyl-L-cysteine + proton + hydrogenphosphate  (cytosol)
   Genes: SMU103_RS05985

3. Glutathione Synthetase, EC 6.3.2.3
   ATP + gamma-L-Glutamyl-L-cysteine + Glycine => ADP + Reduced glutathione + proton + hydrogenphosphate  (cytosol)
   Genes: SMU103_RS05985

4. glutathione disulfide reductase, EC 1.8.1.7
   2 Reduced glutathione + Nicotinamide adenine dinucleotide phosphate <=> Oxidized glutathione + proton + Nicotinamide adenine dinucleotide phosphate - reduced  (cytosol)
   Genes: SMU103_RS08020

5. trypanothione:hydroperoxide oxidoreductase
   N1,N8-Bis(glutathionyl)spermidine + Hydroperoxide <=> Water + ROH + Trypanothione disulfide  (cytosol)
   Genes: WP_002266051.1

Genes: SMU103_RS03440, I6L88_RS01955, SMU103_RS06930, SMU103_RS05485, SMU103_RS05985, SMU103_RS08020, WP_002266051.1

Subsystem: Glutathione metabolism